One subsystem of myb71 (jotech/gapseq), a genome-scale metabolic model of an organism or community that the file does not name: 19 reactions and 6 genes.

- CoA + 3-Oxoadipyl-CoA → Acetyl-CoA + Succinyl-CoA in the cytosol. Succinyl-CoA:acetyl-CoA C-acyltransferase (EC 2.3.1.16, 2.3.1.9), encoded by MYb71_1_2294 or MYb71_2_1084 or MYb71_2_1229 or MYb71_2_1631 or MYb71_2_2096 or MYb71_2_814.
- Acetyl-CoA + Propionyl-CoA ⇌ CoA + 2-Methylacetoacetyl-CoA in the cytosol. acetyl-CoA:propanoyl-CoA 2-C-acetyltransferase (EC 2.3.1.16, 2.3.1.9), encoded by MYb71_1_2294 or MYb71_2_1084 or MYb71_2_1229 or MYb71_2_1631 or MYb71_2_2096 or MYb71_2_814.
- Acetyl-CoA + Butyryl-CoA ⇌ CoA + 3-Oxohexanoyl-CoA in the cytosol. butanoyl-CoA:acetyl-CoA C-butanoyltransferase (EC 2.3.1.16, 2.3.1.9), encoded by MYb71_1_2294 or MYb71_2_1084 or MYb71_2_1229 or MYb71_2_1631 or MYb71_2_2096 or MYb71_2_814.
- Acetyl-CoA + Octanoyl-CoA ⇌ CoA + 3-Oxodecanoyl-CoA in the cytosol. Octanoyl-CoA:acetyl-CoA C-acyltransferase (EC 2.3.1.16, 2.3.1.9), encoded by MYb71_1_2294 or MYb71_2_1084 or MYb71_2_1229 or MYb71_2_1631 or MYb71_2_2096 or MYb71_2_814.
- Acetyl-CoA + Myristoyl-CoA ⇌ CoA + 3-Oxopalmitoyl-CoA in the cytosol. myristoyl-CoA:acetylCoA C-myristoyltransferase (EC 2.3.1.16, 2.3.1.9), encoded by MYb71_1_2294 or MYb71_2_1084 or MYb71_2_1229 or MYb71_2_1631 or MYb71_2_2096 or MYb71_2_814.
- Acetyl-CoA + Decanoyl-CoA ⇌ CoA + 3-Oxododecanoyl-CoA in the cytosol. Decanoyl-CoA:acetyl-CoA C-acyltransferase (EC 2.3.1.16, 2.3.1.9), encoded by MYb71_1_2294 or MYb71_2_1084 or MYb71_2_1229 or MYb71_2_1631 or MYb71_2_2096 or MYb71_2_814.
- Acetyl-CoA + Hexanoyl-CoA ⇌ CoA + 3-Oxooctanoyl-CoA in the cytosol. Hexanoyl-CoA:acetyl-CoA C-acyltransferase (EC 2.3.1.16, 2.3.1.9), encoded by MYb71_1_2294 or MYb71_2_1084 or MYb71_2_1229 or MYb71_2_1631 or MYb71_2_2096 or MYb71_2_814.
- CoA + Benzoyl acetyl-CoA ⇌ H+ + Acetyl-CoA + Benzoyl-CoA in the cytosol. rxn03796 (EC 2.3.1.16, 2.3.1.9), encoded by MYb71_1_2294 or MYb71_2_1084 or MYb71_2_1229 or MYb71_2_1631 or MYb71_2_2096 or MYb71_2_814.
- Acetyl-CoA + Acyl-CoA ⇌ CoA + 3-Oxoacyl-CoA in the cytosol. Acyl-CoA:acetyl-CoA C-acyltransferase (EC 2.3.1.16, 2.3.1.9), encoded by MYb71_1_2294 or MYb71_2_1084 or MYb71_2_1229 or MYb71_2_1631 or MYb71_2_2096 or MYb71_2_814.
- Acetyl-CoA + Lauroyl-CoA ⇌ CoA + 3-Oxotetradecanoyl-CoA in the cytosol. Lauroyl-CoA:acetyl-CoA C-acyltransferase (EC 2.3.1.16, 2.3.1.9), encoded by MYb71_1_2294 or MYb71_2_1084 or MYb71_2_1229 or MYb71_2_1631 or MYb71_2_2096 or MYb71_2_814.
- Acetyl-CoA + OPC6-CoA ⇌ CoA + 3-Oxo-OPC8-CoA in the cytosol. rxn07681 (EC 2.3.1.16, 2.3.1.9), encoded by MYb71_1_2294 or MYb71_2_1084 or MYb71_2_1229 or MYb71_2_1631 or MYb71_2_2096 or MYb71_2_814.
- Acetyl-CoA + OPC4-CoA ⇌ CoA + 3-Oxo-OPC6-CoA in the cytosol. rxn07685 (EC 2.3.1.16, 2.3.1.9), encoded by MYb71_1_2294 or MYb71_2_1084 or MYb71_2_1229 or MYb71_2_1631 or MYb71_2_2096 or MYb71_2_814.
- Acetyl-CoA + (+)-7-Isojasmonic acid CoA ⇌ CoA + 3-Oxo-OPC4-CoA in the cytosol. rxn07689 (EC 2.3.1.16, 2.3.1.9), encoded by MYb71_1_2294 or MYb71_2_1084 or MYb71_2_1229 or MYb71_2_1631 or MYb71_2_2096 or MYb71_2_814.
- Acetyl-CoA + (4Z,7Z,10Z,13Z,16Z,19Z)-Docosahexaenoyl-CoA ⇌ CoA + (6Z,9Z,12Z,15Z,18Z,21Z)-3-Oxotetracosahexa-6,9,12,15,18,21-enoyl-CoA in the cytosol. rxn07727 (EC 2.3.1.16, 2.3.1.9), encoded by MYb71_1_2294 or MYb71_2_1084 or MYb71_2_1229 or MYb71_2_1631 or MYb71_2_2096 or MYb71_2_814.
- Acetyl-CoA + (4Z,7Z,10Z,13Z,16Z)-Docosapentaenoyl-CoA ⇌ CoA + (6Z,9Z,12Z,15Z,18Z)-3-Oxotetracosapenta-6,9,12,15,18-enoyl-CoA in the cytosol. rxn07743 (EC 2.3.1.16, 2.3.1.9), encoded by MYb71_1_2294 or MYb71_2_1084 or MYb71_2_1229 or MYb71_2_1631 or MYb71_2_2096 or MYb71_2_814.
- CoA + 7-Methyl-3-oxo-6-octenoyl-CoA ⇌ Acetyl-CoA + 5-Methylhex-4-enoyl-CoA in the cytosol. 7-methyl-3-oxo-6-octenoyl-CoA:acetyl-CoA C-acyltransferase (EC 2.3.1.16, 2.3.1.9), encoded by MYb71_1_2294 or MYb71_2_1084 or MYb71_2_1229 or MYb71_2_1631 or MYb71_2_2096 or MYb71_2_814.
- CoA + 5-Methyl-3-oxo-4-hexenoyl-CoA ⇌ H+ + Acetyl-CoA + Dimethylacryloyl-CoA in the cytosol. 3-methylcrotonyl-CoA:acetyl-CoA C-acyltransferase (EC 2.3.1.16, 2.3.1.9), encoded by MYb71_1_2294 or MYb71_2_1084 or MYb71_2_1229 or MYb71_2_1631 or MYb71_2_2096 or MYb71_2_814.
- CoA + 3alpha,7alpha-Dihydroxy-5beta-24-oxocholestanoyl-CoA → Propionyl-CoA + Chenodeoxyglycocholoyl-CoA in the cytosol. acetyl-CoA C-acyltransferase, putative / 3-ketoacyl-CoA thiolase, putative (EC 2.3.1.16, 2.3.1.9), encoded by MYb71_1_2294 or MYb71_2_1084 or MYb71_2_1229 or MYb71_2_1631 or MYb71_2_2096 or MYb71_2_814.
- CoA + 3-Oxostearoyl-CoA → H+ + Acetyl-CoA + Palmitoyl-CoA in the cytosol. 3-ketoacyl-CoA thiolase (EC 2.3.1.16, 2.3.1.9), encoded by MYb71_1_2294 or MYb71_2_1084 or MYb71_2_1229 or MYb71_2_1631 or MYb71_2_2096 or MYb71_2_814.

Subsystem: ethylbenzene degradation (anaerobic)